One subsystem of AGORA2 Escherichia coli DH1, a genome-scale metabolic model of Escherichia coli DH1, version 2.01: 15 reactions and 18 genes.

- D-ribulose 5-phosphate(2-) → 3,4-dihydroxy-2-butanone 4-phosphate + Formate + proton in the cytosol. 3,4-Dihydroxy-2-butanone-4-phosphate synthase (EC 4.1.99.12), encoded by 536056.3.691_6.peg.
- 4-(1-D-Ribitylamino)-5-aminouracil + 3,4-dihydroxy-2-butanone 4-phosphate → 6,7-Dimethyl-8-(1-D-ribityl)lumazine + 2 Water + hydrogenphosphate in the cytosol. riboflavin synthase (EC 2.5.1.9), encoded by 536056.3.3376_8.peg.
- 2 6,7-Dimethyl-8-(1-D-ribityl)lumazine → 4-(1-D-Ribitylamino)-5-aminouracil + Riboflavin in the cytosol. riboflavin synthase (EC 2.5.1.9), encoded by 536056.3.2090_10.peg.
- CTP + Riboflavin ⇌ CDP + FMN + proton in the cytosol. CTP:riboflavin 5-phosphotransferase, encoded by WP_001300387.1.
- ATP + FMN + proton → Flavin adenine dinucleotide oxidized + Diphosphate in the cytosol. FMN Adenylyltransferase (EC 2.7.7.2), encoded by 536056.3.3783_19_17.peg.
- FMN + proton + Nicotinamide adenine dinucleotide - reduced → Reduced FMN + Nicotinamide adenine dinucleotide in the cytosol. FMN reductase (EC 1.5.1.29), encoded by ECDH1ME8569_RS04760 or WP_001028083.1.
- ATP + Riboflavin → ADP + FMN + proton in the cytosol. Riboflavin Kinase (EC 2.7.1.26), encoded by 536056.3.3783_19_17.peg.
- 2,5-Diamino-6-(ribosylamino)-4-(3H)-pyrimidinone 5-phosphate + Water + proton → 5-Amino-6-(5-phosphoribosylamino)uracil + Ammonium in the cytosol. diaminohydroxyphosphoribosylaminopryrimidine deaminase (25drapp) (EC 3.5.4.26), encoded by 536056.3.3377_2_5.peg.
- 5-Amino-6-(5-phosphoribosylamino)uracil + proton + Nicotinamide adenine dinucleotide phosphate - reduced → 5-Amino-6-(5-phosphoribitylamino)uracil + Nicotinamide adenine dinucleotide phosphate in the cytosol. 5-amino-6-(5-phosphoribosylamino)uracil reductase (EC 1.1.1.193), encoded by 536056.3.3377_2_5.peg.
- 5-Amino-6-(5-phosphoribitylamino)uracil + Water → 4-(1-D-Ribitylamino)-5-aminouracil + hydrogenphosphate in the cytosol. pyrimidine phosphatase (EC 3.1.3.-), no gene assigned.
- 4 Fe2+ + 4 proton + O2 → 4 Fe3+ + 2 Water in the cytosol. Ferroxidase (EC 1.16.3.1), encoded by ECDH1ME8569_RS04120.
- GTP + 3 Water → 2,5-Diamino-6-hydroxy-4-(5-phosphoribosylamino)-pyrimidine + Formate + 2 proton + Diphosphate in the cytosol. GTP cyclohydrolase II (EC 3.5.4.25), encoded by 536056.3.2497.peg.
- 2,5-Diamino-6-hydroxy-4-(5-phosphoribosylamino)-pyrimidine + Water + proton → 5-Amino-6-(5-phosphoribosylamino)uracil + Ammonium in the cytosol. diaminohydroxyphosphoribosylaminopyrimidine deaminase (EC 3.5.4.26), encoded by (ECDH1ME8569_RS02140 and ECDH1ME8569_RS02140) or (WP_001336279.1 or ECDH1ME8569_RS14815).
- ATP + GTP → AMP + Guanosine 3-diphosphate 5-triphosphate + proton in the cytosol. GTP diphosphokinase (EC 2.7.6.5), encoded by ECDH1ME8569_RS14305 or ECDH1ME8569_RS18770 or WP_000226815.1.
- Water + NMN → hydrogenphosphate + N-Ribosylnicotinamide in the cytosol. 5-Nucleotidase (dTMP) (EC 3.1.3.35, 3.1.3.5, 3.1.3.89), encoded by ECDH1ME8569_RS02475 or ECDH1ME8569_RS20895.

Subsystem: Vitamin B2 metabolism